One subsystem of 851.301 (emmamglass/Bacterial_Pathogens_GENRE_Database), a genome-scale metabolic model of Fusobacterium nucleatum: 9 reactions and 9 genes.
The model file names no subsystems; reactions are grouped by the subsystem or pathway that their identifiers have in BiGG, VMH, KEGG or MetaCyc, so a group may be only a fragment of its pathway.
The model names genes by KEGG entries, such as fhw:RN87_01295. These are probably homologs, not this organism's own genes.

- Toxopyrimidine + ATP <=> ADP + H+ + 4-Amino-5-phosphomethyl-2-methylpyrimidine in the cytosol. Hydroxymethylpyrimidine Kinase (Phosphorylating) (EC 2.7.1.49), encoded by fhw:RN87_01295.
- 4-Amino-5-phosphomethyl-2-methylpyrimidine + ATP <=> ADP + 4-Amino-2-methyl-5-diphosphomethylpyrimidine in the cytosol. Hydroxymethylpyrimidine Phosphokinase (EC 2.7.4.7), encoded by fhw:RN87_01295.
- 4-Methyl-5--2-phosphoethyl-thiazole + 4-Amino-2-methyl-5-diphosphomethylpyrimidine + H+ <=> Thiamine phosphate + PPi in the cytosol. Tmp-Ppase (EC 2.5.1.3), encoded by fnu:FN1752 or fne:FSDG_02321.
- H2O + Thiamine phosphate => Thiamin + Phosphate + H+ in the cytosol. Rxnqt-4191.D (EC 3.1.3.-, 3.1.3.100, 3.1.3.2), encoded by psuu:Psuf_007680 or fhw:RN87_06295.
- ATP + Thiamin <=> AMP + TPP + H+ in the cytosol. Thiamine Pyrophosphokinase (EC 2.7.6.2), encoded by fhw:RN87_07660.
- H2O + TPP <=> Phosphate + H+ + Thiamine phosphate in the cytosol. Thiamin Diphosphate Phosphohydrolase (EC 3.6.1.15), encoded by psuu:Psuf_007680 or fhw:RN87_06295.
- 4-Amino-5-phosphomethyl-2-methylpyrimidine => Pyridoxal phosphate + L-Histidine in the cytosol. rxn40428_c, no gene assigned.
- Toxopyrimidine => AIR in the cytosol. rxn02485, encoded by fhw:RN87_01285.
- Pyruvate + H+ + Glyceraldehyde3-phosphate => 1-deoxy-D-xylulose5-phosphate + CO2 in the cytosol. 1-Deoxy-D-Xylulose-5-Phosphate Synthase (EC 2.2.1.7), encoded by fnt:HMPREF0405_00253 or fhw:RN87_09335.

Genes: fnu:FN1752, fne:FSDG_02321, fhw:RN87_01295, psuu:Psuf_007680, fhw:RN87_06295, fhw:RN87_01285, fnt:HMPREF0405_00253, fhw:RN87_09335, fhw:RN87_07660

Subsystem: Thiamine metabolism